EMBL GEMs Paenibacillus daejeonensis DSM 15491: Aromatic Compounds Degradation, B Ketoadipate pathway
Organism: Paenibacillus daejeonensis DSM 15491
5 reactions and 3 genes.
The model file names no subsystems; reactions are grouped by the subsystem or pathway that their identifiers have in BiGG, VMH, KEGG or MetaCyc, so a group may be only a fragment of its pathway.

1. Dehydroshikimate dehydratase, EC 4.2.1.118
   3-Dehydroshikimate -> H2O + 3,4-Dihydroxybenzoate  (cytosol)

2. Protocatechuate 3 4 dioxygenase, EC 1.13.11.3
   O2 + 3,4-Dihydroxybenzoate -> 2 H+ + Cis,cis-Butadiene-1,2,4-tricarboxylate  (cytosol)

3. MUCCY kt, EC 5.5.1.2
   H+ + Cis,cis-Butadiene-1,2,4-tricarboxylate -> 4-Carboxymuconolactone  (cytosol)
   Genes: WP_020619385.1

4. 4CMLCL kt, EC 4.1.1.44
   H+ + 4-Carboxymuconolactone -> CO2 + 5-Oxo-4,5-dihydrofuran-2-acetate  (cytosol)

5. 3-oxoadipate enol-lactone hydrolase, EC 3.1.1.24
   H2O + 5-Oxo-4,5-dihydrofuran-2-acetate -> H+ + 3-Oxoadipate  (cytosol)
   Genes: WP_020616242.1 or WP_020620201.1

Genes: WP_020619385.1, WP_020616242.1, WP_020620201.1